Fatty acid activation in Butyrivibrio proteoclasticus P18
Subsystem of EMBL GEMs Butyrivibrio proteoclasticus P18, a genome-scale metabolic model of Butyrivibrio proteoclasticus P18. It holds 3 reactions and 2 genes.
The model file names no subsystems; reactions are grouped by the subsystem or pathway that their identifiers have in BiGG, VMH, KEGG or MetaCyc, so a group may be only a fragment of its pathway.

- ATP + Coenzyme A + Hexadecanoate (n-C16:0) => AMP + Palmitoyl-CoA (n-C16:0CoA) + Diphosphate in the cytosol. Fatty acid  CoA ligase  hexadecanoate (EC 6.2.1.3), encoded by WP_074887369.1 or WP_074891806.1.
- ATP + Coenzyme A + Hexadecenoate (n-C16:1) => AMP + Hexadecenoyl-CoA (n-C16:1CoA) + Diphosphate in the cytosol. Fatty acid  CoA ligase  hexadecenoate, encoded by WP_074887369.1 or WP_074891806.1.
- ATP + Coenzyme A + Octadecenoate (n-C18:1) => AMP + Octadecenoyl-CoA (n-C18:1CoA) + Diphosphate in the cytosol. Fatty acid  CoA ligase  octadecenoate, encoded by WP_074887369.1 or WP_074891806.1.

Genes: WP_074887369.1, WP_074891806.1